DoH1_transposed_filled_constrained (YahyaFarooqi/AntiGEM): Cofactor and Prosthetic Group Biosynthesis
Organism: Bacillus subtilis subsp. subtilis str. 168
24 reactions and 24 genes.
The model file names no subsystems; reactions are grouped by the subsystem or pathway that their identifiers have in BiGG, VMH, KEGG or MetaCyc, so a group may be only a fragment of its pathway.

1. 4-amino-4-deoxychorismate synthase, EC 2.6.1.85
   Chorismate + L-Glutamine => 4-amino-4-deoxychorismate + L-Glutamate  (cytosol)
   Genes: pabB [BSU00740] and pabA [BSU00750]

2. 4-aminobenzoate synthase, EC 4.1.3.38
   4-amino-4-deoxychorismate => 4-Aminobenzoate + H+ + Pyruvate  (cytosol)
   Genes: pabC [BSU00760]

3. 1-deoxy-D-xylulose 5-phosphate synthase, EC 2.2.1.7
   Glyceraldehyde 3-phosphate + H+ + Pyruvate => CO2 + 1-deoxy-D-xylulose 5-phosphate  (cytosol)
   Genes: dxs [BSU24270]

4. 1-deoxy-D-xylulose reductoisomerase, EC 1.1.1.267
   1-deoxy-D-xylulose 5-phosphate + H+ + NADPH => 2-C-methyl-D-erythritol 4-phosphate + NADP+  (cytosol)
   Genes: dxr [BSU16550]

5. Dihydrofolate synthase, EC 6.3.2.12, 6.3.2.17
   ATP + Dihydropteroate + L-Glutamate => ADP + 7,8-Dihydrofolate + H+ + Phosphate  (cytosol)
   Genes: folC [BSU28080]

6. Dihydrofolate reductase, EC 1.5.1.3
   7,8-Dihydrofolate + H+ + NADPH <=> NADP+ + 5,6,7,8-Tetrahydrofolate  (cytosol)
   Genes: dfrA [BSU21810]

7. L-aspartate oxidase, EC 1.4.3.16
   L-Aspartate + O2 => Hydrogen peroxide + H+ + Iminoaspartate  (cytosol)
   Genes: nadB [BSU27870]

8. 4-(cytidine 5'-diphospho)-2-C-methyl-D-erythritol kinase, EC 2.7.1.148
   4-(cytidine 5'-diphospho)-2-C-methyl-D-erythritol + ATP => 2-phospho-4-(cytidine 5'-diphospho)-2-C-methyl-D-erythritol + ADP + H+  (cytosol)
   Genes: ispE [BSU00460]

9. 2-C-methyl-D-erythritol 2,4-cyclodiphosphate synthase, EC 4.6.1.12
   2-phospho-4-(cytidine 5'-diphospho)-2-C-methyl-D-erythritol => 2-C-methyl-D-erythritol 2,4-cyclodiphosphate + CMP  (cytosol)
   Genes: ispF [BSU00910]

10. 1-hydroxy-2-methyl-2-(E)-butenyl 4-diphosphate reductase (dmpp), EC 1.17.1.2
   1-hydroxy-2-methyl-2-(E)-butenyl 4-diphosphate + H+ + NADH => Dimethylallyl diphosphate + H2O + NAD+  (cytosol)
   Genes: ispH [BSU25160]

11. Dimethylallyltranstransferase, EC 2.5.1.1
   Dimethylallyl diphosphate + Isopentenyl diphosphate => Geranyl diphosphate + Diphosphate  (cytosol)
   Genes: ispA [BSU24280]

12. Geranyltranstransferase, EC 2.5.1.10
   Geranyl diphosphate + Isopentenyl diphosphate => Farnesyl diphosphate + Diphosphate  (cytosol)
   Genes: ispA [BSU24280]

13. 1-hydroxy-2-methyl-2-(E)-butenyl 4-diphosphate reductase (ipdp), EC 1.17.1.2
   1-hydroxy-2-methyl-2-(E)-butenyl 4-diphosphate + H+ + NADH => H2O + Isopentenyl diphosphate + NAD+  (cytosol)
   Genes: ispH [BSU25160]

14. GTP cyclohydrolase I, EC 3.5.4.16
   GTP + H2O => 2-Amino-4-hydroxy-6-(erythro-1,2,3-trihydroxypropyl)dihydropteridine triphosphate + Formate + H+  (cytosol)
   Genes: folEA [BSU22780]

15. NAD kinase, EC 2.7.1.23
   ATP + NAD+ => ADP + H+ + NADP+  (cytosol)
   Genes: ppnKA [BSU11610]

16. NAD synthase (nh3), EC 6.3.5.1, 6.3.1.5
   ATP + Deamino-NAD+ + Ammonium <=> AMP + H+ + NAD+ + Diphosphate  (cytosol)
   Genes: nadE [BSU03130]

17. 2C-methyl-D-erythritol 2,4 cyclodiphosphate dehydratase
   1-hydroxy-2-methyl-2-(E)-butenyl 4-diphosphate + H2O + NAD+ => 2-C-methyl-D-erythritol 2,4-cyclodiphosphate + NADH  (cytosol)
   Genes: ispG [BSU25070]

18. 2-C-methyl-D-erythritol 4-phosphate cytidylyltransferase, EC 2.7.7.60
   4-(cytidine 5'-diphospho)-2-C-methyl-D-erythritol + Diphosphate => 2-C-methyl-D-erythritol 4-phosphate + CTP + H+  (cytosol)
   Genes: ispD [BSU00900]

19. Nicotinate-nucleotide diphosphorylase (carboxylating), EC 2.4.2.19
   CO2 + Nicotinate D-ribonucleotide + Diphosphate => 2 H+ + 5-Phospho-alpha-D-ribose 1-diphosphate + Quinolinate  (cytosol)
   Genes: nadC [BSU27860]

20. Quinolinate synthase, EC 2.5.1.72
   2 H2O + Phosphate + Quinolinate => Dihydroxyacetone phosphate + Iminoaspartate  (cytosol)
   Genes: nadA [BSU27850]

21. Naphthoate synthase, EC 4.1.3.36
   CoA + 1,4-Dihydroxy-2-naphthoate => O-Succinylbenzoyl-CoA  (cytosol)
   Genes: menB [BSU30800]

22. O-succinylbenzoate-CoA ligase, EC 6.2.1.26
   AMP + Diphosphate + O-Succinylbenzoyl-CoA => ATP + CoA + O-Succinylbenzoate  (cytosol)
   Genes: menE [BSU30790]

23. O-succinylbenzoate-CoA synthase, EC 4.2.1.113
   2-Succinyl-6-hydroxy-2,4-cyclohexadiene-1-carboxylate => H2O + O-Succinylbenzoate  (cytosol)
   Genes: menC [BSU30780]

24. Isochorismate synthase, EC 5.4.4.2
   Chorismate => Isochorismate  (cytosol)
   Genes: menF [BSU30830] or dhbC [BSU31990] Closed in the default model.